Sphingolipid metabolism - Staphylococcus lugdunensis N920143
KEGG pathway sln00600
Organism: Staphylococcus lugdunensis N920143 (Prokaryotes > Bacteria > Bacilli > Staphylococcus)
Projected from a reference pathway through KEGG orthologs, so not all of it need apply to this organism.
Class: Metabolism > Lipid metabolism

[Reactions]
* Gangliotriaosylceramide-II3 sulfate => Lactosylceramide sulfate. Gangliotriaosylceramide-II3 sulfate + H2O <=> Lactosylceramide sulfate + N-Acetyl-D-galactosamine (R12963, EC 3.2.1.52). Catalysed by hexosaminidase: SLUG_00250.
* Globoside => alpha-D-Galactosyl-(1->4)-beta-D-galactosyl-(1->4)-beta-D-glucosyl-(1<->1)-ceramide. alpha-D-Galactosyl-(1->4)-beta-D-galactosyl-(1->4)-beta-D-glucosyl-(1<->1)-ceramide + N-Acetyl-D-galactosamine <=> Globoside + H2O (R04184, EC 3.2.1.52). Catalysed by hexosaminidase: SLUG_00250.
* N-Acetyl-D-galactosaminyl-(N-acetylneuraminyl)-D-galactosyl-D-glucosylceramide => GM3. N-Acetyl-D-galactosaminyl-(N-acetylneuraminyl)-D-galactosyl-D-glucosylceramide + H2O <=> GM3 + N-Acetyl-D-galactosamine (R04586, EC 3.2.1.52). Catalysed by hexosaminidase: SLUG_00250.
* GA2 => Lactosylceramide. GA2 + H2O <=> Lactosylceramide + N-Acetyl-D-galactosamine (R03492, EC 3.2.1.52). Catalysed by hexosaminidase: SLUG_00250.
